modelSCE_PH20 (edkerk/pcSecYeastSpecies): Reactions with no subsystem (part 114 of 132)
Organism: Saccharomyces cerevisiae S288C
21264 reactions and 874 genes.

reaction | equation | compartment | EC | gene rule | PMID
r_YPR159W_peptide_translation | 2886 H2O + 1443 ATP + 1443 GTP + 42 Ala-tRNA(Ala) + 26 Arg-tRNA(Arg) + 46 Asn-tRNA(Asn) + 59 Asp-tRNA(Asp) + 6 Cys-tRNA(Cys) + 27 Gln-tRNA(Gln) + 33 Glu-tRNA(Glu) + 55 Gly-tRNA(Gly) + 15 His-tRNA(His) + 34 Ile-tRNA(Ile) + 55 Leu-tRNA(Leu) + 20 Lys-tRNA(Lys) + 14 Met-tRNA(Met) + 33 Phe-tRNA(Phe) + 46 Pro-tRNA(Pro) + 78 Ser-tRNA(Ser) + 50 Thr-tRNA(Thr) + 14 Trp-tRNA(Trp) + 41 Tyr-tRNA(Tyr) + 27 Val-tRNA(Val) -> 2886 H+ + 2886 phosphate + 1443 ADP + 1443 GDP + 42 tRNA(Ala) + 26 tRNA(Arg) + 46 tRNA(Asn) + 59 tRNA(Asp) + 6 tRNA(Cys) + 27 tRNA(Gln) + 33 tRNA(Glu) + 55 tRNA(Gly) + 15 tRNA(His) + 34 tRNA(Ile) + 55 tRNA(Leu) + 20 tRNA(Lys) + 14 tRNA(Met) + 33 tRNA(Phe) + 46 tRNA(Pro) + 78 tRNA(Ser) + 50 tRNA(Thr) + 14 tRNA(Trp) + 41 tRNA(Tyr) + 27 tRNA(Val) + YPR159W_peptide | cytoplasm | - | - | -
r_YPR160W_peptide_translation | 3614 H2O + 1807 ATP + 1807 GTP + 56 Ala-tRNA(Ala) + 40 Arg-tRNA(Arg) + 53 Asn-tRNA(Asn) + 61 Asp-tRNA(Asp) + 5 Cys-tRNA(Cys) + 35 Gln-tRNA(Gln) + 66 Glu-tRNA(Glu) + 48 Gly-tRNA(Gly) + 19 His-tRNA(His) + 61 Ile-tRNA(Ile) + 83 Leu-tRNA(Leu) + 63 Lys-tRNA(Lys) + 19 Met-tRNA(Met) + 43 Phe-tRNA(Phe) + 41 Pro-tRNA(Pro) + 53 Ser-tRNA(Ser) + 45 Thr-tRNA(Thr) + 17 Trp-tRNA(Trp) + 36 Tyr-tRNA(Tyr) + 59 Val-tRNA(Val) -> 3614 H+ + 3614 phosphate + 1807 ADP + 1807 GDP + 56 tRNA(Ala) + 40 tRNA(Arg) + 53 tRNA(Asn) + 61 tRNA(Asp) + 5 tRNA(Cys) + 35 tRNA(Gln) + 66 tRNA(Glu) + 48 tRNA(Gly) + 19 tRNA(His) + 61 tRNA(Ile) + 83 tRNA(Leu) + 63 tRNA(Lys) + 19 tRNA(Met) + 43 tRNA(Phe) + 41 tRNA(Pro) + 53 tRNA(Ser) + 45 tRNA(Thr) + 17 tRNA(Trp) + 36 tRNA(Tyr) + 59 tRNA(Val) + YPR160W_peptide | cytoplasm | - | - | -
r_YPR167C_peptide_translation | 1050 H2O + 525 ATP + 525 GTP + 15 Ala-tRNA(Ala) + 8 Arg-tRNA(Arg) + 11 Asn-tRNA(Asn) + 17 Asp-tRNA(Asp) + 2 Cys-tRNA(Cys) + 15 Gln-tRNA(Gln) + 22 Glu-tRNA(Glu) + 13 Gly-tRNA(Gly) + 10 His-tRNA(His) + 20 Ile-tRNA(Ile) + 25 Leu-tRNA(Leu) + 22 Lys-tRNA(Lys) + 4 Met-tRNA(Met) + 11 Phe-tRNA(Phe) + 10 Pro-tRNA(Pro) + 13 Ser-tRNA(Ser) + 16 Thr-tRNA(Thr) + 5 Trp-tRNA(Trp) + 14 Tyr-tRNA(Tyr) + 9 Val-tRNA(Val) -> 1050 H+ + 1050 phosphate + 525 ADP + 525 GDP + 15 tRNA(Ala) + 8 tRNA(Arg) + 11 tRNA(Asn) + 17 tRNA(Asp) + 2 tRNA(Cys) + 15 tRNA(Gln) + 22 tRNA(Glu) + 13 tRNA(Gly) + 10 tRNA(His) + 20 tRNA(Ile) + 25 tRNA(Leu) + 22 tRNA(Lys) + 4 tRNA(Met) + 11 tRNA(Phe) + 10 tRNA(Pro) + 13 tRNA(Ser) + 16 tRNA(Thr) + 5 tRNA(Trp) + 14 tRNA(Tyr) + 9 tRNA(Val) + YPR167C_peptide | cytoplasm | - | - | -
r_YPR183W_peptide_translation | 1074 H2O + 537 ATP + 537 GTP + 17 Ala-tRNA(Ala) + 13 Arg-tRNA(Arg) + 9 Asn-tRNA(Asn) + 12 Asp-tRNA(Asp) + 3 Cys-tRNA(Cys) + 10 Gln-tRNA(Gln) + 16 Glu-tRNA(Glu) + 17 Gly-tRNA(Gly) + 6 His-tRNA(His) + 17 Ile-tRNA(Ile) + 29 Leu-tRNA(Leu) + 16 Lys-tRNA(Lys) + 9 Met-tRNA(Met) + 17 Phe-tRNA(Phe) + 15 Pro-tRNA(Pro) + 16 Ser-tRNA(Ser) + 12 Thr-tRNA(Thr) + 2 Trp-tRNA(Trp) + 13 Tyr-tRNA(Tyr) + 19 Val-tRNA(Val) -> 1074 H+ + 1074 phosphate + 537 ADP + 537 GDP + 17 tRNA(Ala) + 13 tRNA(Arg) + 9 tRNA(Asn) + 12 tRNA(Asp) + 3 tRNA(Cys) + 10 tRNA(Gln) + 16 tRNA(Glu) + 17 tRNA(Gly) + 6 tRNA(His) + 17 tRNA(Ile) + 29 tRNA(Leu) + 16 tRNA(Lys) + 9 tRNA(Met) + 17 tRNA(Phe) + 15 tRNA(Pro) + 16 tRNA(Ser) + 12 tRNA(Thr) + 2 tRNA(Trp) + 13 tRNA(Tyr) + 19 tRNA(Val) + YPR183W_peptide | cytoplasm | - | - | -
r_YPR184W_peptide_translation | 6150 H2O + 3075 ATP + 3075 GTP + 84 Ala-tRNA(Ala) + 75 Arg-tRNA(Arg) + 89 Asn-tRNA(Asn) + 110 Asp-tRNA(Asp) + 20 Cys-tRNA(Cys) + 41 Gln-tRNA(Gln) + 94 Glu-tRNA(Glu) + 93 Gly-tRNA(Gly) + 41 His-tRNA(His) + 96 Ile-tRNA(Ile) + 148 Leu-tRNA(Leu) + 86 Lys-tRNA(Lys) + 27 Met-tRNA(Met) + 70 Phe-tRNA(Phe) + 84 Pro-tRNA(Pro) + 123 Ser-tRNA(Ser) + 67 Thr-tRNA(Thr) + 27 Trp-tRNA(Trp) + 78 Tyr-tRNA(Tyr) + 84 Val-tRNA(Val) -> 6150 H+ + 6150 phosphate + 3075 ADP + 3075 GDP + 84 tRNA(Ala) + 75 tRNA(Arg) + 89 tRNA(Asn) + 110 tRNA(Asp) + 20 tRNA(Cys) + 41 tRNA(Gln) + 94 tRNA(Glu) + 93 tRNA(Gly) + 41 tRNA(His) + 96 tRNA(Ile) + 148 tRNA(Leu) + 86 tRNA(Lys) + 27 tRNA(Met) + 70 tRNA(Phe) + 84 tRNA(Pro) + 123 tRNA(Ser) + 67 tRNA(Thr) + 27 tRNA(Trp) + 78 tRNA(Tyr) + 84 tRNA(Val) + YPR184W_peptide | cytoplasm | - | - | -
r_YPR191W_peptide_translation | 1478 H2O + 739 ATP + 739 GTP + 35 Ala-tRNA(Ala) + 16 Arg-tRNA(Arg) + 18 Asn-tRNA(Asn) + 25 Asp-tRNA(Asp) + Cys-tRNA(Cys) + 9 Gln-tRNA(Gln) + 21 Glu-tRNA(Glu) + 20 Gly-tRNA(Gly) + 3 His-tRNA(His) + 12 Ile-tRNA(Ile) + 47 Leu-tRNA(Leu) + 31 Lys-tRNA(Lys) + 2 Met-tRNA(Met) + 18 Phe-tRNA(Phe) + 12 Pro-tRNA(Pro) + 32 Ser-tRNA(Ser) + 19 Thr-tRNA(Thr) + 15 Tyr-tRNA(Tyr) + 33 Val-tRNA(Val) -> 1478 H+ + 1478 phosphate + 739 ADP + 739 GDP + 35 tRNA(Ala) + 16 tRNA(Arg) + 18 tRNA(Asn) + 25 tRNA(Asp) + tRNA(Cys) + 9 tRNA(Gln) + 21 tRNA(Glu) + 20 tRNA(Gly) + 3 tRNA(His) + 12 tRNA(Ile) + 47 tRNA(Leu) + 31 tRNA(Lys) + 2 tRNA(Met) + 18 tRNA(Phe) + 12 tRNA(Pro) + 32 tRNA(Ser) + 19 tRNA(Thr) + 15 tRNA(Tyr) + 33 tRNA(Val) + YPR191W_peptide | cytoplasm | - | - | -
r_YPR192W_peptide_translation | 1226 H2O + 613 ATP + 613 GTP + 40 Ala-tRNA(Ala) + 11 Arg-tRNA(Arg) + 8 Asn-tRNA(Asn) + 11 Asp-tRNA(Asp) + 8 Cys-tRNA(Cys) + 7 Gln-tRNA(Gln) + 11 Glu-tRNA(Glu) + 25 Gly-tRNA(Gly) + 9 His-tRNA(His) + 17 Ile-tRNA(Ile) + 27 Leu-tRNA(Leu) + 9 Lys-tRNA(Lys) + 12 Met-tRNA(Met) + 15 Phe-tRNA(Phe) + 12 Pro-tRNA(Pro) + 24 Ser-tRNA(Ser) + 22 Thr-tRNA(Thr) + 7 Trp-tRNA(Trp) + 8 Tyr-tRNA(Tyr) + 23 Val-tRNA(Val) -> 1226 H+ + 1226 phosphate + 613 ADP + 613 GDP + 40 tRNA(Ala) + 11 tRNA(Arg) + 8 tRNA(Asn) + 11 tRNA(Asp) + 8 tRNA(Cys) + 7 tRNA(Gln) + 11 tRNA(Glu) + 25 tRNA(Gly) + 9 tRNA(His) + 17 tRNA(Ile) + 27 tRNA(Leu) + 9 tRNA(Lys) + 12 tRNA(Met) + 15 tRNA(Phe) + 12 tRNA(Pro) + 24 tRNA(Ser) + 22 tRNA(Thr) + 7 tRNA(Trp) + 8 tRNA(Tyr) + 23 tRNA(Val) + YPR192W_peptide | cytoplasm | - | - | -
sec_RAC_complex_formation | YDL229W_folding + YGR285C_folding + YHR064C_folding -> sec_RAC_complex | cytoplasm | - | - | -
sec_Sgt2_Get4_Get5_complex_formation | YOR007C_folding + YOR164C_folding + YOL111C_folding -> sec_Sgt2_Get4_Get5_complex | cytoplasm | - | - | -
sec_Sec12p_Sar1p_Sec23p_Sec24p_Emp24p_Erp1p_Erp2p_Erv25p_Bos1p_Bet1p_complex_formation | YNR026C_folding [endoplasmic reticulum membrane] + 3 YPL218W_folding [endoplasmic reticulum membrane] + 3 YPR181C_folding [cytoplasm] + 3 YIL109C_folding [cytoplasm] + YIL004C_folding [endoplasmic reticulum membrane] + YGL200C_folding [endoplasmic reticulum membrane] + YAR002C_A_folding [endoplasmic reticulum membrane] + YAL007C_folding [endoplasmic reticulum membrane] + YML012W_folding [endoplasmic reticulum membrane] + YLR078C_folding [endoplasmic reticulum membrane] -> sec_Sec12p_Sar1p_Sec23p_Sec24p_Emp24p_Erp1p_Erp2p_Erv25p_Bos1p_Bet1p_complex [endoplasmic reticulum membrane] | several | - | - | -
sec_Vps1p_Chc1p_Clc1p_complex_formation | YGR167W_folding + YGL206C_folding + YKR001C_folding -> sec_Vps1p_Chc1p_Clc1p_complex | cytoplasm | - | - | -
YAL005C_folding_c: YAL005C folding into c | YAL005C_peptide -> YAL005C_folding | cytoplasm | - | - | -
YAL005C_misfold_c: YAL005C Misfolding | YAL005C_folding -> YAL005C_misfolding | cytoplasm | - | - | -
YAL005C_degradation_misfolding_c: YAL005C Misfolding | YAL005C_misfolding -> YAL005C_subunit | cytoplasm | - | - | -
r_YAL005C_subunit_degradation | 834 H2O + 834 ATP + YAL005C_subunit -> 834 H+ + 834 phosphate + 51 L-glutamate + 9 L-methionine + 60 L-alanine + 23 L-glutamine + 834 ADP + 49 L-aspartate + 50 L-glycine + 26 L-arginine + 32 L-asparagine + 41 L-serine + 3 L-cysteine + 5 L-histidine + 40 L-isoleucine + 28 L-proline + 45 L-threonine + L-tryptophan + 10 L-tyrosine + 48 L-leucine + 53 L-lysine + 28 L-phenylalanine + 41 L-valine | cytoplasm | - | - | -
YAL007C_co_translation_TC_sec_SRPC_complex: YAL007C signal peptide recognition | YAL007C_peptide -> YAL007C_translocate_1 | cytoplasm | - | - | -
YAL007C_co_translation_TC_sec_SRC_complex: YAL007C signal peptide recognition | YAL007C_translocate_1 -> YAL007C_translocate_2 | cytoplasm | - | - | -
YAL007C_co_translation_TC_sec_SEC61C_complex: Biding of YAL007C-SRPC-SRC to the translocator SEC61C SRCPC and SRC dissociation | 2 H2O + 2 GTP + YAL007C_translocate_2 -> H+ + 2 phosphate + 2 GDP + YAL007C_translocate_3 | cytoplasm | - | - | -
YAL007C_co_translation_TC_sec_SSH1C_complex: Biding of YAL007C-SRPC-SRC to the translocator SEC61C alternative SRCPC and SRC dissociation | 2 H2O + 2 GTP + YAL007C_translocate_2 -> H+ + 2 phosphate + 2 GDP + YAL007C_translocate_3 | cytoplasm | - | - | -
YAR002C_A_co_translation_TC_sec_SRPC_complex: YAR002C_A signal peptide recognition | YAR002C_A_peptide -> YAR002C_A_translocate_1 | cytoplasm | - | - | -
YAR002C_A_co_translation_TC_sec_SRC_complex: YAR002C_A signal peptide recognition | YAR002C_A_translocate_1 -> YAR002C_A_translocate_2 | cytoplasm | - | - | -
YAR002C_A_co_translation_TC_sec_SEC61C_complex: Biding of YAR002C_A-SRPC-SRC to the translocator SEC61C SRCPC and SRC dissociation | 2 H2O + 2 GTP + YAR002C_A_translocate_2 -> H+ + 2 phosphate + 2 GDP + YAR002C_A_translocate_3 | cytoplasm | - | - | -
YAR002C_A_co_translation_TC_sec_SSH1C_complex: Biding of YAR002C_A-SRPC-SRC to the translocator SEC61C alternative SRCPC and SRC dissociation | 2 H2O + 2 GTP + YAR002C_A_translocate_2 -> H+ + 2 phosphate + 2 GDP + YAR002C_A_translocate_3 | cytoplasm | - | - | -
YBL040C_Post_translation_PSTA_sec_RAC_complex | YBL040C_peptide -> YBL040C_translocate_1 | cytoplasm | - | - | -
YBL040C_Post_translation_PSTA_sec_Ssa1_Ydj1_Snl1_complex | H2O + ATP + YBL040C_translocate_1 -> H+ + phosphate + ADP + YBL040C_translocate_2 | cytoplasm | - | - | -
YBL040C_Post_translation_PSTA_sec_SEC61SEC63C_complex | YBL040C_translocate_2 -> YBL040C_translocate_3 | cytoplasm | - | - | -
YBL050W_Post_translation_PSTA_sec_RAC_complex | YBL050W_peptide -> YBL050W_translocate_1 | cytoplasm | - | - | -
YBL050W_Post_translation_PSTA_sec_Ssa1_Ydj1_Snl1_complex | H2O + ATP + YBL050W_translocate_1 -> H+ + phosphate + ADP + YBL050W_translocate_2 | cytoplasm | - | - | -
YBL050W_Post_translation_PSTA_sec_SEC61SEC63C_complex | YBL050W_translocate_2 -> YBL050W_translocate_3 | cytoplasm | - | - | -
YBR015C_co_translation_TC_sec_SRPC_complex: YBR015C signal peptide recognition | YBR015C_peptide -> YBR015C_translocate_1 | cytoplasm | - | - | -
YBR015C_co_translation_TC_sec_SRC_complex: YBR015C signal peptide recognition | YBR015C_translocate_1 -> YBR015C_translocate_2 | cytoplasm | - | - | -
YBR015C_co_translation_TC_sec_SEC61C_complex: Biding of YBR015C-SRPC-SRC to the translocator SEC61C SRCPC and SRC dissociation | 2 H2O + 2 GTP + YBR015C_translocate_2 -> H+ + 2 phosphate + 2 GDP + YBR015C_translocate_3 | cytoplasm | - | - | -
YBR015C_co_translation_TC_sec_SSH1C_complex: Biding of YBR015C-SRPC-SRC to the translocator SEC61C alternative SRCPC and SRC dissociation | 2 H2O + 2 GTP + YBR015C_translocate_2 -> H+ + 2 phosphate + 2 GDP + YBR015C_translocate_3 | cytoplasm | - | - | -
YBR015C_ERNG_NG_sec_OSTC_complex: YBR015C_ERNG_NG_OSTC_complex ER N-glycosylation | 3 Glucose(3)Mannose(9)GlucoseNAc(2)-PP-dolichol + YBR015C -> 3 dolichyl phosphate + YBR015C_G3M9 | endoplasmic reticulum | - | - | -
YBR015C_ERNG_FLI_NG_sec_Cwh41p_complex: YBR015C_ERNG_FLI_NG_Cwh41p_complex ER Glycan trimming I | 3 H2O + YBR015C_G3M9 -> 3 D-glucose + YBR015C_G2M9 | endoplasmic reticulum | - | - | -
YBR015C_ERNG_FLII_NG_sec_Rot2p_complex: YBR015C_ERNG_FLII_NG_Rot2p_complex ER Glycan trimming II | 3 H2O + YBR015C_G2M9 -> 3 D-glucose + YBR015C_G1M9 | endoplasmic reticulum | - | - | -
YBR015C_ERNG_FLIII_NG_sec_Rot2p_complex: YBR015C_ERNG_FLIII_NG_Rot2p_complex ER Glycan trimming III | 3 H2O + YBR015C_G1M9 -> 3 D-glucose + YBR015C_M9 | endoplasmic reticulum | - | - | -
YBR015C_ERNG_FLIV_NG_sec_Mns1p_complex: YBR015C_ERNG_FLIV_NG_Mns1p_complex ER demanosylation I | 3 H2O + YBR015C_M9 -> 3 D-mannose + YBR015C_M8 | endoplasmic reticulum | - | - | -
YBR015C_COPII_TransM_ERGL1B_sec_Sec12p_Sar1p_Sec23p_Sec24p_Bet1p_Bos1p_complex: YBR015C_M8_COPII_TransM_ERGL1B_sec_Sec12p_Sar1p_Sec23p_Sec24p_Bet1p_Bos1p_complex Pre budding complex forming for soluble proteins | H2O + GTP + YBR015C_M8 -> H+ + phosphate + GDP + YBR015C_M8_COP_coated | endoplasmic reticulum | - | - | -
YBR015C_misfold_ERAD_sec_Kar2p_complex: YBR015C M9 ERAD misfold sec Kar2p complex | 15 H2O + 15 ATP + YBR015C_M9 -> 15 H+ + 15 phosphate + 15 ADP + YBR015C_M9_misf | endoplasmic reticulum | - | - | -
YBR015C_ERAD2B: YBR015C M9 ERAD2B | YBR015C_M9_misf -> YBR015C_M9_misf_G1 | endoplasmic reticulum | - | - | -
YBR015C_ERAD3A_sec_Mns1p_complex: YBR015C_M9_ER demanosylation_s_ERAD3A_sec_Mns1p_complex | 3 H2O + YBR015C_M9_misf_G1 -> 3 D-mannose + YBR015C_M9_misf_G2 | endoplasmic reticulum | - | - | -
YBR015C_ERAD4A_sec_Mnl1p_Pdi1p_complex: YBR015C_M9_ERNG_FL_NG_Htm1p_Pdi1P complex ER demanosylation | 3 H2O + YBR015C_M9_misf_G2 -> 3 D-mannose + YBR015C_M9_misf_G3 | endoplasmic reticulum | - | - | -
YBR015C_ERAD5B: YBR015C M9 GPImisfoldII | YBR015C_M9_misf_G3 -> YBR015C_M9_misf_G4 | endoplasmic reticulum | - | - | -
YBR015C_ERADL_sec_Cue1p_Ubc6p_Ubc7p_Yos9p_Hrd1p_Hrd3p_Der1p_Usa1p_complex: YBR015C_M9_Survaliancecplx formation of misfoled protein_Yos9p_Hrd3p_Hrd1p_Usa1p_Der1p | YBR015C_M9_misf_G4 -> YBR015C_M9_misf_G5 | endoplasmic reticulum | - | - | -
YBR015C_cycle_accumulation: YBR015C M9 cycle accumulation | YBR015C_M9_misf -> YBR015C_M9_misf2 | endoplasmic reticulum | - | - | -
YBR015C_cycle_accumulation_sec_acc_Kar2p_complex: YBR015C M9 cycle accumulation sec acc kar2p complex | 150 H2O + 150 ATP + YBR015C_M9_misf2 -> 150 H+ + 150 phosphate + 150 ADP + YBR015C_M9_misfolding_acc | endoplasmic reticulum | - | - | -
YBR102C_folding_c: YBR102C folding into c | YBR102C_peptide -> YBR102C_folding | cytoplasm | - | - | -
YBR102C_misfold_c: YBR102C Misfolding | YBR102C_folding -> YBR102C_misfolding | cytoplasm | - | - | -
YBR102C_degradation_misfolding_c: YBR102C Misfolding | YBR102C_misfolding -> YBR102C_subunit | cytoplasm | - | - | -
r_YBR102C_subunit_degradation | 978 H2O + 978 ATP + YBR102C_subunit -> 978 H+ + 978 phosphate + 46 L-glutamate + 21 L-methionine + 34 L-alanine + 37 L-glutamine + 978 ADP + 53 L-aspartate + 22 L-glycine + 43 L-arginine + 66 L-asparagine + 81 L-serine + 6 L-cysteine + 11 L-histidine + 45 L-isoleucine + 31 L-proline + 38 L-threonine + 4 L-tryptophan + 12 L-tyrosine + 83 L-leucine + 58 L-lysine + 27 L-phenylalanine + 36 L-valine | cytoplasm | - | - | -
YBR170C_Post_translation_PSTA_sec_RAC_complex | YBR170C_peptide -> YBR170C_translocate_1 | cytoplasm | - | - | -
YBR170C_Post_translation_PSTA_sec_Ssa1_Ydj1_Snl1_complex | H2O + ATP + YBR170C_translocate_1 -> H+ + phosphate + ADP + YBR170C_translocate_2 | cytoplasm | - | - | -
YBR170C_Post_translation_PSTA_sec_SEC61SEC63C_complex | YBR170C_translocate_2 -> YBR170C_translocate_3 | cytoplasm | - | - | -
YBR171W_co_translation_TC_sec_SRPC_complex: YBR171W signal peptide recognition | YBR171W_peptide -> YBR171W_translocate_1 | cytoplasm | - | - | -
YBR171W_co_translation_TC_sec_SRC_complex: YBR171W signal peptide recognition | YBR171W_translocate_1 -> YBR171W_translocate_2 | cytoplasm | - | - | -
YBR171W_co_translation_TC_sec_SEC61C_complex: Biding of YBR171W-SRPC-SRC to the translocator SEC61C SRCPC and SRC dissociation | 2 H2O + 2 GTP + YBR171W_translocate_2 -> H+ + 2 phosphate + 2 GDP + YBR171W_translocate_3 | cytoplasm | - | - | -
YBR171W_co_translation_TC_sec_SSH1C_complex: Biding of YBR171W-SRPC-SRC to the translocator SEC61C alternative SRCPC and SRC dissociation | 2 H2O + 2 GTP + YBR171W_translocate_2 -> H+ + 2 phosphate + 2 GDP + YBR171W_translocate_3 | cytoplasm | - | - | -
YBR171W_ERNG_NG_sec_OSTC_complex: YBR171W_ERNG_NG_OSTC_complex ER N-glycosylation | 2 Glucose(3)Mannose(9)GlucoseNAc(2)-PP-dolichol + YBR171W -> 2 dolichyl phosphate + YBR171W_G3M9 | endoplasmic reticulum | - | - | -
YBR171W_ERNG_FLI_NG_sec_Cwh41p_complex: YBR171W_ERNG_FLI_NG_Cwh41p_complex ER Glycan trimming I | 2 H2O + YBR171W_G3M9 -> 2 D-glucose + YBR171W_G2M9 | endoplasmic reticulum | - | - | -
YBR171W_ERNG_FLII_NG_sec_Rot2p_complex: YBR171W_ERNG_FLII_NG_Rot2p_complex ER Glycan trimming II | 2 H2O + YBR171W_G2M9 -> 2 D-glucose + YBR171W_G1M9 | endoplasmic reticulum | - | - | -
YBR171W_ERNG_FLIII_NG_sec_Rot2p_complex: YBR171W_ERNG_FLIII_NG_Rot2p_complex ER Glycan trimming III | 2 H2O + YBR171W_G1M9 -> 2 D-glucose + YBR171W_M9 | endoplasmic reticulum | - | - | -
YBR171W_ERNG_FLIV_NG_sec_Mns1p_complex: YBR171W_ERNG_FLIV_NG_Mns1p_complex ER demanosylation I | 2 H2O + YBR171W_M9 -> 2 D-mannose + YBR171W_M8 | endoplasmic reticulum | - | - | -
YBR171W_COPII_TransM_ERGL1B_sec_Sec12p_Sar1p_Sec23p_Sec24p_Bet1p_Bos1p_complex: YBR171W_M8_COPII_TransM_ERGL1B_sec_Sec12p_Sar1p_Sec23p_Sec24p_Bet1p_Bos1p_complex Pre budding complex forming for soluble proteins | H2O + GTP + YBR171W_M8 -> H+ + phosphate + GDP + YBR171W_M8_COP_coated | endoplasmic reticulum | - | - | -
YBR171W_misfold_ERAD_sec_Kar2p_complex: YBR171W M9 ERAD misfold sec Kar2p complex | 5 H2O + 5 ATP + YBR171W_M9 -> 5 H+ + 5 phosphate + 5 ADP + YBR171W_M9_misf | endoplasmic reticulum | - | - | -
YBR171W_ERAD2B: YBR171W M9 ERAD2B | YBR171W_M9_misf -> YBR171W_M9_misf_G1 | endoplasmic reticulum | - | - | -
YBR171W_ERAD3A_sec_Mns1p_complex: YBR171W_M9_ER demanosylation_s_ERAD3A_sec_Mns1p_complex | 2 H2O + YBR171W_M9_misf_G1 -> 2 D-mannose + YBR171W_M9_misf_G2 | endoplasmic reticulum | - | - | -
YBR171W_ERAD4A_sec_Mnl1p_Pdi1p_complex: YBR171W_M9_ERNG_FL_NG_Htm1p_Pdi1P complex ER demanosylation | 2 H2O + YBR171W_M9_misf_G2 -> 2 D-mannose + YBR171W_M9_misf_G3 | endoplasmic reticulum | - | - | -
YBR171W_ERAD5B: YBR171W M9 GPImisfoldII | YBR171W_M9_misf_G3 -> YBR171W_M9_misf_G4 | endoplasmic reticulum | - | - | -
YBR171W_ERADM_sec_Cue1p_Ubc6p_Ubc7p_Hrd1p_Hrd3p_Der1p_complex: YBR171W M9 sec Cue1p Ubc6p Ubc7p Hrd1p Hrd3p Der1p complex | YBR171W_M9_misf_G4 -> YBR171W_M9_misf_G5 | endoplasmic reticulum | - | - | -
YBR171W_ERADM2_sec_Cue1p_Ubc6p_Ubc7p_Doa10p_complex: YBR171W M9 ERADM2 sec Cue1p Ubc6p Ubc7p Doa10p complex | YBR171W_M9_misf_G4 -> YBR171W_M9_misf_G5 | endoplasmic reticulum | - | - | -
YBR171W_cycle_accumulation: YBR171W M9 cycle accumulation | YBR171W_M9_misf -> YBR171W_M9_misf2 | endoplasmic reticulum | - | - | -
YBR171W_cycle_accumulation_sec_acc_Kar2p_complex: YBR171W M9 cycle accumulation sec acc kar2p complex | 50 H2O + 50 ATP + YBR171W_M9_misf2 -> 50 H+ + 50 phosphate + 50 ADP + YBR171W_M9_misfolding_acc | endoplasmic reticulum | - | - | -
YBR201W_co_translation_TC_sec_SRPC_complex: YBR201W signal peptide recognition | YBR201W_peptide -> YBR201W_translocate_1 | cytoplasm | - | - | -
YBR201W_co_translation_TC_sec_SRC_complex: YBR201W signal peptide recognition | YBR201W_translocate_1 -> YBR201W_translocate_2 | cytoplasm | - | - | -
YBR201W_co_translation_TC_sec_SEC61C_complex: Biding of YBR201W-SRPC-SRC to the translocator SEC61C SRCPC and SRC dissociation | 2 H2O + 2 GTP + YBR201W_translocate_2 -> H+ + 2 phosphate + 2 GDP + YBR201W_translocate_3 | cytoplasm | - | - | -
YBR201W_co_translation_TC_sec_SSH1C_complex: Biding of YBR201W-SRPC-SRC to the translocator SEC61C alternative SRCPC and SRC dissociation | 2 H2O + 2 GTP + YBR201W_translocate_2 -> H+ + 2 phosphate + 2 GDP + YBR201W_translocate_3 | cytoplasm | - | - | -
YBR254C_Post_translation_PSTA_sec_RAC_complex | YBR254C_peptide -> YBR254C_translocate_1 | cytoplasm | - | - | -
YBR254C_Post_translation_PSTA_sec_Ssa1_Ydj1_Snl1_complex | H2O + ATP + YBR254C_translocate_1 -> H+ + phosphate + ADP + YBR254C_translocate_2 | cytoplasm | - | - | -
YBR254C_Post_translation_PSTA_sec_SEC61SEC63C_complex | YBR254C_translocate_2 -> YBR254C_translocate_3 | cytoplasm | - | - | -
YBR283C_Post_translation_PSTA_sec_RAC_complex | YBR283C_peptide -> YBR283C_translocate_1 | cytoplasm | - | - | -
YBR283C_Post_translation_PSTA_sec_Ssa1_Ydj1_Snl1_complex | H2O + ATP + YBR283C_translocate_1 -> H+ + phosphate + ADP + YBR283C_translocate_2 | cytoplasm | - | - | -
YBR283C_Post_translation_PSTA_sec_SEC61SEC63C_complex | YBR283C_translocate_2 -> YBR283C_translocate_3 | cytoplasm | - | - | -
YBR288C_folding_c: YBR288C folding into c | YBR288C_peptide -> YBR288C_folding | cytoplasm | - | - | -
YBR288C_misfold_c: YBR288C Misfolding | YBR288C_folding -> YBR288C_misfolding | cytoplasm | - | - | -
YBR288C_degradation_misfolding_c: YBR288C Misfolding | YBR288C_misfolding -> YBR288C_subunit | cytoplasm | - | - | -
r_YBR288C_subunit_degradation | 627 H2O + 627 ATP + YBR288C_subunit -> 627 H+ + 627 phosphate + 27 L-glutamate + 8 L-methionine + 15 L-alanine + 25 L-glutamine + 627 ADP + 30 L-aspartate + 27 L-glycine + 17 L-arginine + 33 L-asparagine + 45 L-serine + 7 L-cysteine + 10 L-histidine + 36 L-isoleucine + 15 L-proline + 25 L-threonine + 4 L-tryptophan + 20 L-tyrosine + 50 L-leucine + 35 L-lysine + 22 L-phenylalanine + 33 L-valine | cytoplasm | - | - | -
YCL001W_Post_translation_PSTA_sec_RAC_complex | YCL001W_peptide -> YCL001W_translocate_1 | cytoplasm | - | - | -
YCL001W_Post_translation_PSTA_sec_Ssa1_Ydj1_Snl1_complex | H2O + ATP + YCL001W_translocate_1 -> H+ + phosphate + ADP + YCL001W_translocate_2 | cytoplasm | - | - | -
YCL001W_Post_translation_PSTA_sec_SEC61SEC63C_complex | YCL001W_translocate_2 -> YCL001W_translocate_3 | cytoplasm | - | - | -
YCR017C_co_translation_TC_sec_SRPC_complex: YCR017C signal peptide recognition | YCR017C_peptide -> YCR017C_translocate_1 | cytoplasm | - | - | -
YCR017C_co_translation_TC_sec_SRC_complex: YCR017C signal peptide recognition | YCR017C_translocate_1 -> YCR017C_translocate_2 | cytoplasm | - | - | -
YCR017C_co_translation_TC_sec_SEC61C_complex: Biding of YCR017C-SRPC-SRC to the translocator SEC61C SRCPC and SRC dissociation | 2 H2O + 2 GTP + YCR017C_translocate_2 -> H+ + 2 phosphate + 2 GDP + YCR017C_translocate_3 | cytoplasm | - | - | -
YCR017C_co_translation_TC_sec_SSH1C_complex: Biding of YCR017C-SRPC-SRC to the translocator SEC61C alternative SRCPC and SRC dissociation | 2 H2O + 2 GTP + YCR017C_translocate_2 -> H+ + 2 phosphate + 2 GDP + YCR017C_translocate_3 | cytoplasm | - | - | -
YCR044C_co_translation_TC_sec_SRPC_complex: YCR044C signal peptide recognition | YCR044C_peptide -> YCR044C_translocate_1 | cytoplasm | - | - | -
YCR044C_co_translation_TC_sec_SRC_complex: YCR044C signal peptide recognition | YCR044C_translocate_1 -> YCR044C_translocate_2 | cytoplasm | - | - | -
YCR044C_co_translation_TC_sec_SEC61C_complex: Biding of YCR044C-SRPC-SRC to the translocator SEC61C SRCPC and SRC dissociation | 2 H2O + 2 GTP + YCR044C_translocate_2 -> H+ + 2 phosphate + 2 GDP + YCR044C_translocate_3 | cytoplasm | - | - | -
YCR044C_co_translation_TC_sec_SSH1C_complex: Biding of YCR044C-SRPC-SRC to the translocator SEC61C alternative SRCPC and SRC dissociation | 2 H2O + 2 GTP + YCR044C_translocate_2 -> H+ + 2 phosphate + 2 GDP + YCR044C_translocate_3 | cytoplasm | - | - | -
YCR067C_co_translation_TC_sec_SRPC_complex: YCR067C signal peptide recognition | YCR067C_peptide -> YCR067C_translocate_1 | cytoplasm | - | - | -
YCR067C_co_translation_TC_sec_SRC_complex: YCR067C signal peptide recognition | YCR067C_translocate_1 -> YCR067C_translocate_2 | cytoplasm | - | - | -
YCR067C_co_translation_TC_sec_SEC61C_complex: Biding of YCR067C-SRPC-SRC to the translocator SEC61C SRCPC and SRC dissociation | 2 H2O + 2 GTP + YCR067C_translocate_2 -> H+ + 2 phosphate + 2 GDP + YCR067C_translocate_3 | cytoplasm | - | - | -
YCR067C_co_translation_TC_sec_SSH1C_complex: Biding of YCR067C-SRPC-SRC to the translocator SEC61C alternative SRCPC and SRC dissociation | 2 H2O + 2 GTP + YCR067C_translocate_2 -> H+ + 2 phosphate + 2 GDP + YCR067C_translocate_3 | cytoplasm | - | - | -
YCR067C_ERNG_NG_sec_OSTC_complex: YCR067C_ERNG_NG_OSTC_complex ER N-glycosylation | 3 Glucose(3)Mannose(9)GlucoseNAc(2)-PP-dolichol + YCR067C -> 3 dolichyl phosphate + YCR067C_G3M9 | endoplasmic reticulum | - | - | -
YCR067C_ERNG_FLI_NG_sec_Cwh41p_complex: YCR067C_ERNG_FLI_NG_Cwh41p_complex ER Glycan trimming I | 3 H2O + YCR067C_G3M9 -> 3 D-glucose + YCR067C_G2M9 | endoplasmic reticulum | - | - | -
YCR067C_ERNG_FLII_NG_sec_Rot2p_complex: YCR067C_ERNG_FLII_NG_Rot2p_complex ER Glycan trimming II | 3 H2O + YCR067C_G2M9 -> 3 D-glucose + YCR067C_G1M9 | endoplasmic reticulum | - | - | -
YCR067C_ERNG_FLIII_NG_sec_Rot2p_complex: YCR067C_ERNG_FLIII_NG_Rot2p_complex ER Glycan trimming III | 3 H2O + YCR067C_G1M9 -> 3 D-glucose + YCR067C_M9 | endoplasmic reticulum | - | - | -
YCR067C_ERNG_FLIV_NG_sec_Mns1p_complex: YCR067C_ERNG_FLIV_NG_Mns1p_complex ER demanosylation I | 3 H2O + YCR067C_M9 -> 3 D-mannose + YCR067C_M8 | endoplasmic reticulum | - | - | -
YCR067C_COPII_TransM_ERGL1B_sec_Sec12p_Sar1p_Sec23p_Sec24p_Bet1p_Bos1p_complex: YCR067C_M8_COPII_TransM_ERGL1B_sec_Sec12p_Sar1p_Sec23p_Sec24p_Bet1p_Bos1p_complex Pre budding complex forming for soluble proteins | H2O + GTP + YCR067C_M8 -> H+ + phosphate + GDP + YCR067C_M8_COP_coated | endoplasmic reticulum | - | - | -
YCR067C_misfold_ERAD_sec_Kar2p_complex: YCR067C M9 ERAD misfold sec Kar2p complex | 27 H2O + 27 ATP + YCR067C_M9 -> 27 H+ + 27 phosphate + 27 ADP + YCR067C_M9_misf | endoplasmic reticulum | - | - | -
YCR067C_ERAD2B: YCR067C M9 ERAD2B | YCR067C_M9_misf -> YCR067C_M9_misf_G1 | endoplasmic reticulum | - | - | -
YCR067C_ERAD3A_sec_Mns1p_complex: YCR067C_M9_ER demanosylation_s_ERAD3A_sec_Mns1p_complex | 3 H2O + YCR067C_M9_misf_G1 -> 3 D-mannose + YCR067C_M9_misf_G2 | endoplasmic reticulum | - | - | -
YCR067C_ERAD4A_sec_Mnl1p_Pdi1p_complex: YCR067C_M9_ERNG_FL_NG_Htm1p_Pdi1P complex ER demanosylation | 3 H2O + YCR067C_M9_misf_G2 -> 3 D-mannose + YCR067C_M9_misf_G3 | endoplasmic reticulum | - | - | -
YCR067C_ERAD5B: YCR067C M9 GPImisfoldII | YCR067C_M9_misf_G3 -> YCR067C_M9_misf_G4 | endoplasmic reticulum | - | - | -
YCR067C_ERADM_sec_Cue1p_Ubc6p_Ubc7p_Hrd1p_Hrd3p_Der1p_complex: YCR067C M9 sec Cue1p Ubc6p Ubc7p Hrd1p Hrd3p Der1p complex | YCR067C_M9_misf_G4 -> YCR067C_M9_misf_G5 | endoplasmic reticulum | - | - | -
YCR067C_ERADM2_sec_Cue1p_Ubc6p_Ubc7p_Doa10p_complex: YCR067C M9 ERADM2 sec Cue1p Ubc6p Ubc7p Doa10p complex | YCR067C_M9_misf_G4 -> YCR067C_M9_misf_G5 | endoplasmic reticulum | - | - | -
YCR067C_cycle_accumulation: YCR067C M9 cycle accumulation | YCR067C_M9_misf -> YCR067C_M9_misf2 | endoplasmic reticulum | - | - | -
YCR067C_cycle_accumulation_sec_acc_Kar2p_complex: YCR067C M9 cycle accumulation sec acc kar2p complex | 270 H2O + 270 ATP + YCR067C_M9_misf2 -> 270 H+ + 270 phosphate + 270 ADP + YCR067C_M9_misfolding_acc | endoplasmic reticulum | - | - | -
YDL058W_folding_c: YDL058W folding into c | YDL058W_peptide -> YDL058W_folding | cytoplasm | - | - | -
YDL058W_misfold_c: YDL058W Misfolding | YDL058W_folding -> YDL058W_misfolding | cytoplasm | - | - | -
YDL058W_degradation_misfolding_c: YDL058W Misfolding | YDL058W_misfolding -> YDL058W_subunit | cytoplasm | - | - | -
r_YDL058W_subunit_degradation | 2327 H2O + 2327 ATP + YDL058W_subunit -> 2327 H+ + 2327 phosphate + 256 L-glutamate + 27 L-methionine + 85 L-alanine + 89 L-glutamine + 2327 ADP + 112 L-aspartate + 36 L-glycine + 60 L-arginine + 114 L-asparagine + 158 L-serine + 9 L-cysteine + 22 L-histidine + 116 L-isoleucine + 28 L-proline + 100 L-threonine + 7 L-tryptophan + 34 L-tyrosine + 216 L-leucine + 204 L-lysine + 50 L-phenylalanine + 68 L-valine | cytoplasm | - | - | -
YDL099W_folding_c: YDL099W folding into c | YDL099W_peptide -> YDL099W_folding | cytoplasm | - | - | -
YDL099W_misfold_c: YDL099W Misfolding | YDL099W_folding -> YDL099W_misfolding | cytoplasm | - | - | -
YDL099W_degradation_misfolding_c: YDL099W Misfolding | YDL099W_misfolding -> YDL099W_subunit | cytoplasm | - | - | -
r_YDL099W_subunit_degradation | 443 H2O + 443 ATP + YDL099W_subunit -> 443 H+ + 443 phosphate + 51 L-glutamate + 8 L-methionine + 20 L-alanine + 22 L-glutamine + 443 ADP + 25 L-aspartate + 15 L-glycine + 9 L-arginine + 33 L-asparagine + 25 L-serine + L-histidine + 14 L-isoleucine + 8 L-proline + 30 L-threonine + 3 L-tryptophan + 19 L-leucine + 37 L-lysine + 6 L-phenylalanine + 16 L-valine | cytoplasm | - | - | -
YDL126C_Post_translation_PSTA_sec_RAC_complex | YDL126C_peptide -> YDL126C_translocate_1 | cytoplasm | - | - | -
YDL126C_Post_translation_PSTA_sec_Ssa1_Ydj1_Snl1_complex | H2O + ATP + YDL126C_translocate_1 -> H+ + phosphate + ADP + YDL126C_translocate_2 | cytoplasm | - | - | -
YDL126C_Post_translation_PSTA_sec_SEC61SEC63C_complex | YDL126C_translocate_2 -> YDL126C_translocate_3 | cytoplasm | - | - | -
YDL145C_Post_translation_PSTA_sec_RAC_complex | YDL145C_peptide -> YDL145C_translocate_1 | cytoplasm | - | - | -
YDL145C_Post_translation_PSTA_sec_Ssa1_Ydj1_Snl1_complex | H2O + ATP + YDL145C_translocate_1 -> H+ + phosphate + ADP + YDL145C_translocate_2 | cytoplasm | - | - | -
YDL145C_Post_translation_PSTA_sec_SEC61SEC63C_complex | YDL145C_translocate_2 -> YDL145C_translocate_3 | cytoplasm | - | - | -
YDL192W_Post_translation_PSTA_sec_RAC_complex | YDL192W_peptide -> YDL192W_translocate_1 | cytoplasm | - | - | -
YDL192W_Post_translation_PSTA_sec_Ssa1_Ydj1_Snl1_complex | H2O + ATP + YDL192W_translocate_1 -> H+ + phosphate + ADP + YDL192W_translocate_2 | cytoplasm | - | - | -
YDL192W_Post_translation_PSTA_sec_SEC61SEC63C_complex | YDL192W_translocate_2 -> YDL192W_translocate_3 | cytoplasm | - | - | -
YDL195W_folding_c: YDL195W folding into c | YDL195W_peptide -> YDL195W_folding | cytoplasm | - | - | -
YDL195W_misfold_c: YDL195W Misfolding | YDL195W_folding -> YDL195W_misfolding | cytoplasm | - | - | -
YDL195W_degradation_misfolding_c: YDL195W Misfolding | YDL195W_misfolding -> YDL195W_subunit | cytoplasm | - | - | -
r_YDL195W_subunit_degradation | 1654 H2O + 1654 ATP + YDL195W_subunit -> 1654 H+ + 1654 phosphate + 75 L-glutamate + 21 L-methionine + 107 L-alanine + 57 L-glutamine + 1654 ADP + 59 L-aspartate + 53 L-glycine + 27 L-arginine + 100 L-asparagine + 141 L-serine + 7 L-cysteine + 22 L-histidine + 60 L-isoleucine + 111 L-proline + 94 L-threonine + 19 L-tryptophan + 25 L-tyrosine + 110 L-leucine + 82 L-lysine + 43 L-phenylalanine + 61 L-valine | cytoplasm | - | - | -
YDL229W_folding_c: YDL229W folding into c | YDL229W_peptide -> YDL229W_folding | cytoplasm | - | - | -
YDL229W_misfold_c: YDL229W Misfolding | YDL229W_folding -> YDL229W_misfolding | cytoplasm | - | - | -
YDL229W_degradation_misfolding_c: YDL229W Misfolding | YDL229W_misfolding -> YDL229W_subunit | cytoplasm | - | - | -
r_YDL229W_subunit_degradation | 796 H2O + 796 ATP + YDL229W_subunit -> 796 H+ + 796 phosphate + 50 L-glutamate + 11 L-methionine + 62 L-alanine + 24 L-glutamine + 796 ADP + 38 L-aspartate + 42 L-glycine + 29 L-arginine + 22 L-asparagine + 43 L-serine + 3 L-cysteine + 5 L-histidine + 35 L-isoleucine + 20 L-proline + 45 L-threonine + L-tryptophan + 9 L-tyrosine + 51 L-leucine + 47 L-lysine + 26 L-phenylalanine + 51 L-valine | cytoplasm | - | - | -
YDL232W_co_translation_TC_sec_SRPC_complex: YDL232W signal peptide recognition | YDL232W_peptide -> YDL232W_translocate_1 | cytoplasm | - | - | -
YDL232W_co_translation_TC_sec_SRC_complex: YDL232W signal peptide recognition | YDL232W_translocate_1 -> YDL232W_translocate_2 | cytoplasm | - | - | -
YDL232W_co_translation_TC_sec_SEC61C_complex: Biding of YDL232W-SRPC-SRC to the translocator SEC61C SRCPC and SRC dissociation | 2 H2O + 2 GTP + YDL232W_translocate_2 -> H+ + 2 phosphate + 2 GDP + YDL232W_translocate_3 | cytoplasm | - | - | -
YDL232W_co_translation_TC_sec_SSH1C_complex: Biding of YDL232W-SRPC-SRC to the translocator SEC61C alternative SRCPC and SRC dissociation | 2 H2O + 2 GTP + YDL232W_translocate_2 -> H+ + 2 phosphate + 2 GDP + YDL232W_translocate_3 | cytoplasm | - | - | -
YDR057W_co_translation_TC_sec_SRPC_complex: YDR057W signal peptide recognition | YDR057W_peptide -> YDR057W_translocate_1 | cytoplasm | - | - | -
YDR057W_co_translation_TC_sec_SRC_complex: YDR057W signal peptide recognition | YDR057W_translocate_1 -> YDR057W_translocate_2 | cytoplasm | - | - | -
YDR057W_co_translation_TC_sec_SEC61C_complex: Biding of YDR057W-SRPC-SRC to the translocator SEC61C SRCPC and SRC dissociation | 2 H2O + 2 GTP + YDR057W_translocate_2 -> H+ + 2 phosphate + 2 GDP + YDR057W_translocate_3 | cytoplasm | - | - | -
YDR057W_co_translation_TC_sec_SSH1C_complex: Biding of YDR057W-SRPC-SRC to the translocator SEC61C alternative SRCPC and SRC dissociation | 2 H2O + 2 GTP + YDR057W_translocate_2 -> H+ + 2 phosphate + 2 GDP + YDR057W_translocate_3 | cytoplasm | - | - | -
YDR086C_Post_translation_PSTA_sec_RAC_complex | YDR086C_peptide -> YDR086C_translocate_1 | cytoplasm | - | - | -
YDR086C_Post_translation_PSTA_sec_Ssa1_Ydj1_Snl1_complex | H2O + ATP + YDR086C_translocate_1 -> H+ + phosphate + ADP + YDR086C_translocate_2 | cytoplasm | - | - | -
YDR086C_Post_translation_PSTA_sec_SEC61SEC63C_complex | YDR086C_translocate_2 -> YDR086C_translocate_3 | cytoplasm | - | - | -
YDR166C_folding_c: YDR166C folding into c | YDR166C_peptide -> YDR166C_folding | cytoplasm | - | - | -
YDR166C_misfold_c: YDR166C Misfolding | YDR166C_folding -> YDR166C_misfolding | cytoplasm | - | - | -
YDR166C_degradation_misfolding_c: YDR166C Misfolding | YDR166C_misfolding -> YDR166C_subunit | cytoplasm | - | - | -
r_YDR166C_subunit_degradation | 1262 H2O + 1262 ATP + YDR166C_subunit -> 1262 H+ + 1262 phosphate + 67 L-glutamate + 15 L-methionine + 25 L-alanine + 57 L-glutamine + 1262 ADP + 51 L-aspartate + 32 L-glycine + 33 L-arginine + 91 L-asparagine + 95 L-serine + 14 L-cysteine + 11 L-histidine + 93 L-isoleucine + 27 L-proline + 54 L-threonine + 10 L-tryptophan + 32 L-tyrosine + 109 L-leucine + 72 L-lysine + 52 L-phenylalanine + 32 L-valine | cytoplasm | - | - | -
YDR238C_Post_translation_PSTA_sec_RAC_complex | YDR238C_peptide -> YDR238C_translocate_1 | cytoplasm | - | - | -
YDR238C_Post_translation_PSTA_sec_Ssa1_Ydj1_Snl1_complex | H2O + ATP + YDR238C_translocate_1 -> H+ + phosphate + ADP + YDR238C_translocate_2 | cytoplasm | - | - | -
YDR238C_Post_translation_PSTA_sec_SEC61SEC63C_complex | YDR238C_translocate_2 -> YDR238C_translocate_3 | cytoplasm | - | - | -
YDR245W_co_translation_TC_sec_SRPC_complex: YDR245W signal peptide recognition | YDR245W_peptide -> YDR245W_translocate_1 | cytoplasm | - | - | -
YDR245W_co_translation_TC_sec_SRC_complex: YDR245W signal peptide recognition | YDR245W_translocate_1 -> YDR245W_translocate_2 | cytoplasm | - | - | -
YDR245W_co_translation_TC_sec_SEC61C_complex: Biding of YDR245W-SRPC-SRC to the translocator SEC61C SRCPC and SRC dissociation | 2 H2O + 2 GTP + YDR245W_translocate_2 -> H+ + 2 phosphate + 2 GDP + YDR245W_translocate_3 | cytoplasm | - | - | -
YDR245W_co_translation_TC_sec_SSH1C_complex: Biding of YDR245W-SRPC-SRC to the translocator SEC61C alternative SRCPC and SRC dissociation | 2 H2O + 2 GTP + YDR245W_translocate_2 -> H+ + 2 phosphate + 2 GDP + YDR245W_translocate_3 | cytoplasm | - | - | -
YDR246W_Post_translation_PSTA_sec_RAC_complex | YDR246W_peptide -> YDR246W_translocate_1 | cytoplasm | - | - | -
YDR246W_Post_translation_PSTA_sec_Ssa1_Ydj1_Snl1_complex | H2O + ATP + YDR246W_translocate_1 -> H+ + phosphate + ADP + YDR246W_translocate_2 | cytoplasm | - | - | -
YDR246W_Post_translation_PSTA_sec_SEC61SEC63C_complex | YDR246W_translocate_2 -> YDR246W_translocate_3 | cytoplasm | - | - | -
YDR292C_co_translation_TC_sec_SRPC_complex: YDR292C signal peptide recognition | YDR292C_peptide -> YDR292C_translocate_1 | cytoplasm | - | - | -
YDR292C_co_translation_TC_sec_SRC_complex: YDR292C signal peptide recognition | YDR292C_translocate_1 -> YDR292C_translocate_2 | cytoplasm | - | - | -
YDR292C_co_translation_TC_sec_SEC61C_complex: Biding of YDR292C-SRPC-SRC to the translocator SEC61C SRCPC and SRC dissociation | 2 H2O + 2 GTP + YDR292C_translocate_2 -> H+ + 2 phosphate + 2 GDP + YDR292C_translocate_3 | cytoplasm | - | - | -
YDR292C_co_translation_TC_sec_SSH1C_complex: Biding of YDR292C-SRPC-SRC to the translocator SEC61C alternative SRCPC and SRC dissociation | 2 H2O + 2 GTP + YDR292C_translocate_2 -> H+ + 2 phosphate + 2 GDP + YDR292C_translocate_3 | cytoplasm | - | - | -
YDR320C_folding_c: YDR320C folding into c | YDR320C_peptide -> YDR320C_folding | cytoplasm | - | - | -
YDR320C_misfold_c: YDR320C Misfolding | YDR320C_folding -> YDR320C_misfolding | cytoplasm | - | - | -
YDR320C_degradation_misfolding_c: YDR320C Misfolding | YDR320C_misfolding -> YDR320C_subunit | cytoplasm | - | - | -
r_YDR320C_subunit_degradation | 868 H2O + 868 ATP + YDR320C_subunit -> 868 H+ + 868 phosphate + 47 L-glutamate + 15 L-methionine + 35 L-alanine + 15 L-glutamine + 868 ADP + 56 L-aspartate + 18 L-glycine + 19 L-arginine + 53 L-asparagine + 80 L-serine + 2 L-cysteine + 9 L-histidine + 43 L-isoleucine + 39 L-proline + 45 L-threonine + 7 L-tryptophan + 15 L-tyrosine + 59 L-leucine + 64 L-lysine + 25 L-phenylalanine + 23 L-valine | cytoplasm | - | - | -
YDR331W_co_translation_TC_sec_SRPC_complex: YDR331W signal peptide recognition | YDR331W_peptide -> YDR331W_translocate_1 | cytoplasm | - | - | -
YDR331W_co_translation_TC_sec_SRC_complex: YDR331W signal peptide recognition | YDR331W_translocate_1 -> YDR331W_translocate_2 | cytoplasm | - | - | -
YDR331W_co_translation_TC_sec_SEC61C_complex: Biding of YDR331W-SRPC-SRC to the translocator SEC61C SRCPC and SRC dissociation | 2 H2O + 2 GTP + YDR331W_translocate_2 -> H+ + 2 phosphate + 2 GDP + YDR331W_translocate_3 | cytoplasm | - | - | -
YDR331W_co_translation_TC_sec_SSH1C_complex: Biding of YDR331W-SRPC-SRC to the translocator SEC61C alternative SRCPC and SRC dissociation | 2 H2O + 2 GTP + YDR331W_translocate_2 -> H+ + 2 phosphate + 2 GDP + YDR331W_translocate_3 | cytoplasm | - | - | -
YDR358W_Post_translation_PSTA_sec_RAC_complex | YDR358W_peptide -> YDR358W_translocate_1 | cytoplasm | - | - | -
YDR358W_Post_translation_PSTA_sec_Ssa1_Ydj1_Snl1_complex | H2O + ATP + YDR358W_translocate_1 -> H+ + phosphate + ADP + YDR358W_translocate_2 | cytoplasm | - | - | -
YDR358W_Post_translation_PSTA_sec_SEC61SEC63C_complex | YDR358W_translocate_2 -> YDR358W_translocate_3 | cytoplasm | - | - | -